One subsystem of AGORA2 Enterococcus faecalis 2924, a genome-scale metabolic model of Enterococcus faecalis 2924, version 2.01: 15 reactions and 19 genes.

1. 5-deoxyadenosine nuclosidase
   5-Deoxyadenosine + H2O -> 5-deoxyribose + Adenine  (cytosol)

2. Adenosylmethionine Decarboxylase, EC 4.1.1.50
   S-Adenosyl-L-methionine + H+ -> S-Adenosylmethioninamine + CO2  (cytosol)

3. Agmantine deiminase, EC 3.5.3.12
   agmatinium(2+) + H2O -> N-Carbamoylputrescine + Ammonium  (cytosol)
   Genes: Q9O_RS06040

4. Arginine deiminase, EC 3.5.3.6
   L-arginine + H2O -> L-citrulline + Ammonium  (cytosol)
   Genes: Q9O_RS04215

5. Carbamate kinase, EC 2.7.2.2
   ATP + CO2 + Ammonium <-> ADP + Carbamoyl phosphate + 2 H+  (cytosol)
   Genes: Q9O_RS04225 or Q9O_RS13575 or Q9O_RS05085 or Q9O_RS06045

6. L-Erythro-4-Hydroxyglutamate:2-Oxoglutarate Aminotransferase, EC 2.6.1.1
   2-Oxoglutarate + erythro-4-hydroxy-L-glutamate(1-) -> 4-hydroxy-2-oxoglutarate(2-) + L-glutamate  (cytosol)
   Genes: Q9O_RS06725 or Q9O_RS12775 or Q9O_RS04270

7. 2-dehydro-3-deoxy-phosphogluconate aldolase, EC 4.1.2.14
   4-hydroxy-2-oxoglutarate(2-) <-> glyoxylate + Pyruvate  (cytosol)
   Genes: (Q9O_RS16195 or Q9O_RS05265) and (Q9O_RS16195 or Q9O_RS05265)

8. glutamate 5-kinase, EC 2.7.2.11
   ATP + L-glutamate -> ADP + L-Glutamate 5-phosphate  (cytosol)
   Genes: 1151197.3.112.peg

9. Glutamate-5-semialdehyde dehydrogenase, reversible, EC 1.2.1.41
   L-Glutamate 5-phosphate + H+ + NADPH <-> L-Glutamate 5-semialdehyde + NADP+ + phosphate  (cytosol)
   Genes: 1151197.3.111.peg

10. ornithine transacetylase, EC 2.3.1.35
   N(2)-acetyl-L-ornithine + L-glutamate <-> N-acetyl-L-glutamate(2-) + Ornithine  (cytosol)
   Genes: 1151197.3.2104_17.peg or 1151197.3.2673_17.peg

11. ornithine cyclodeaminase, EC 4.3.1.12
   Ornithine -> Ammonium + L-proline  (cytosol)
   Genes: 1151197.3.182.peg

12. L-ProlineNADP+ 5-oxidoreductase, EC 1.5.1.2
   NADP+ + L-proline <-> 1-Pyrroline-5-carboxylate + 2 H+ + NADPH  (cytosol)
   Genes: Q9O_RS13020 or Q9O_RS07055

13. L-ProlineNAD+ 5-Oxidoreductase, EC 1.5.1.2, 1.5.99.8
   NAD+ + L-proline -> 1-Pyrroline-5-carboxylate + 2 H+ + NADH  (cytosol)
   Genes: Q9O_RS13020 or Q9O_RS07055

14. ornithine transaminase, EC 2.6.1.13
   2-Oxoglutarate + Ornithine -> L-Glutamate 5-semialdehyde + L-glutamate  (cytosol)

15. methylthioadenosine nucleosidase, EC 3.2.2.16
   5-Methylthioadenosine + H2O -> 5-Methylthio-D-ribose + Adenine  (cytosol)
   Genes: Q9O_RS14120 and Q9O_RS14120

Subsystem: Arginine and proline metabolism